SRR9222406.asm1 (Gibbons-Lab/2021_microbiome_course_data): Valine, leucine and isoleucine degradation
Organism: an organism or community that the file does not name
9 reactions and 12 genes.
The model file names no subsystems; reactions are grouped by the subsystem or pathway that their identifiers have in BiGG, VMH, KEGG or MetaCyc, so a group may be only a fragment of its pathway.

1. 3-hydroxyacyl-CoA dehydratase (3-hydroxyisobutyryl-CoA) (mitochondria), EC 4.2.1.17
   2-Methylprop-2-enoyl-CoA + H2O -> (S)-3-Hydroxyisobutyryl-CoA  (cytosol)
   Genes: k141_432_342

2. 2 Methylprop 2 enoyl CoA  2 Methylbut 2 enoyl CoA, EC 4.2.1.17
   Trans-2-Methylbut-2-enoyl-CoA + H2O -> (S)-3-Hydroxy-2-methylbutyryl-CoA  (cytosol)
   Genes: k141_429_126 or k141_432_342

3. 3 hydroxyacyl CoA dehydrogenase  2 Methylacetoacetyl CoA, EC 1.1.1.178, 1.1.1.35
   (S)-3-Hydroxy-2-methylbutyryl-CoA + NAD+ <-> 2-Methyl-3-acetoacetyl-CoA + H+ + NADH  (cytosol)
   Genes: k141_331_106

4. 2-Methylacetyl-CoA thiolase, EC 2.3.1.16, 2.3.1.9
   2-Methyl-3-acetoacetyl-CoA + CoA -> Acetyl-CoA + Propanoyl-CoA  (cytosol)

5. Methylcrotonoyl-CoA carboxylase, EC 6.4.1.4
   3-Methylbut-2-enoyl-CoA + ATP + Bicarbonate -> 3-Methylglutaconyl-CoA + ADP + H+ + Phosphate  (cytosol)
   Genes: k141_192_46 or (k141_683_27 and k141_694_38)

6. Methylglutaconyl-CoA hydratase, EC 4.2.1.18
   3-Methylglutaconyl-CoA + H2O <-> Hydroxymethylglutaryl CoA  (cytosol)

7. 2-oxoisovalerate dehydrogenase (acylating; 4-methyl-2-oxopentaoate), EC 1.2.1.25
   4-Methyl-2-oxopentanoate + CoA + NAD+ <-> CO2 + Isovaleryl-CoA + NADH  (cytosol)
   Genes: (k141_182_6 and k141_182_8) or (k141_182_5 and k141_182_6 and k141_694_66) or (k141_182_6 and k141_182_8 and k141_694_66) or (k141_182_6 and k141_694_26 and k141_694_66) or (k141_182_5 and k141_182_6 and k141_182_7 and k141_182_8)

8. 2-oxoisovalerate dehydrogenase (acylating; 3-methyl-2-oxobutanoate), EC 1.2.1.25
   3-Methyl-2-oxobutanoate + CoA + NAD+ -> CO2 + Isobutyryl-CoA + NADH  (cytosol)
   Genes: (k141_182_6 and k141_182_8) or (k141_182_5 and k141_182_6 and k141_694_66) or (k141_182_6 and k141_182_8 and k141_694_66) or (k141_182_6 and k141_694_26 and k141_694_66) or (k141_182_5 and k141_182_6 and k141_182_7 and k141_182_8)

9. 2-oxoisovalerate dehydrogenase (acylating; 3-methyl-2-oxopentanoate), EC 1.2.1.25
   (S)-3-Methyl-2-oxopentanoate + CoA + NAD+ -> 2-Methylbutanoyl-CoA + CO2 + NADH  (cytosol)
   Genes: (k141_182_6 and k141_182_8) or (k141_182_5 and k141_182_6 and k141_694_66) or (k141_182_6 and k141_182_8 and k141_694_66) or (k141_182_6 and k141_694_26 and k141_694_66) or (k141_182_5 and k141_182_6 and k141_182_7 and k141_182_8)

Genes: k141_432_342, k141_429_126, k141_331_106, k141_192_46, k141_683_27, k141_694_38, k141_182_6, k141_182_8, k141_182_5, k141_694_66, k141_694_26, k141_182_7